Leuconostoc citreum 1300 LCIT 132 3537 30873 (ModelSEED/AGORA2_models): Cysteine Metabolism
Organism: Leuconostoc citreum
3 reactions and 3 genes.
The model file names no subsystems; reactions are grouped by the subsystem or pathway that their identifiers have in BiGG, VMH, KEGG or MetaCyc, so a group may be only a fragment of its pathway.

1. Alanyl Aminopeptidase (Cys-Gly) (AMPTASECG), EC 3.4.11.1, 3.4.11.2, 3.4.11.23, 3.4.13.-, 3.4.13.18
   L-cysteinylglycine + H2O → L-cysteine + Glycine  (cytoplasm)
   Genes: ADC70_RS05740 or ADC70_RS07690

2. Cysteine Desulfhydrase (CYSDS), EC 4.4.1.1
   L-cysteine + H2O → Hydrogen sulfide + Ammonium + Pyruvate  (cytoplasm)
   Genes: ADC70_RS04445

3. 3, 5-Bisphosphate Nucleotidase (BPNT), EC 3.1.3.7, 3.1.3.97
   H2O + adenosine 3,5-bismonophosphate(4-) → AMP + phosphate  (cytoplasm)